One subsystem of model (segrelab/GEM-mit1002), a genome-scale metabolic model of an organism or community that the file does not name: 7 reactions and 4 genes.
The model file names no subsystems; reactions are grouped by the subsystem or pathway that their identifiers have in BiGG, VMH, KEGG or MetaCyc, so a group may be only a fragment of its pathway.

- H2O + Bis(5'-adenosyl) pentaphosphate <-> ATP + ADP in the cytosol. P1,P5-bis(5'-adenosyl)pentaphosphate nucleotidohydrolase (ATP-forming) (EC 3.6.1.61), encoded by G_WP_049586127.1. Rhea 30530; KEGG R09880; MetaNetX MNXR95859.
- UDP + glutaredoxin (reduced) <-> H2O + dUDP + glutaredoxin (oxidized) in the cytosol. ribonucleoside-diphosphate reductase (UDP) (glutaredoxin), encoded by grxC. MetaNetX MNXR104067.
- GDP + glutaredoxin (reduced) <-> H2O + dGDP + glutaredoxin (oxidized) in the cytosol. ribonucleoside-diphosphate reductase (GDP) (glutaredoxin), encoded by grxC. MetaNetX MNXR104063.
- H2O + XTP -> Phosphate + H+ + XDP in the cytosol. nucleoside-triphosphatase (XTP) (EC 3.6.1.-, 3.6.1.15), encoded by yjjX or yjjX. Rhea 28407; MetaNetX MNXR102041.
- H2O + GppppG <-> 2 GDP in the cytosol. Gp4G hydrolase, encoded by G_WP_049586127.1. MetaNetX MNXR100398.
- H2O + TTP -> PPi + 2 H+ + dTMP in the cytosol. Nucleoside triphosphate pyrophosphorylase (dttp) (EC 3.6.1.-), encoded by mazG. Rhea 28535; MetaNetX MNXR142334, MNXR97809.
- H2O + ATP + H+ -> NH3 + ITP in the cytosol. ATP aminohydrolase (EC 3.5.4.18), no gene assigned. Rhea 13040, 13037; KEGG R00088; MetaNetX MNXR96130.

Subsystem: Nucleotide Salvage Pathway